Guanine and Guanosine Salvage (SMP0488372)

Organism: Methyloversatilis universalis FAM5
Category: Metabolite Pathway / Metabolic
Propagated by homology from SMP0002086

Summary
Guanosine can be converted into guanine through a phosphate driven guanosine phosphorylase resulting in the release of an alpha-D-ribose 1 phosphate and a guanine. This compound in turn reacts with a PRPP through a guanine phosphoribosyltransferase resulting in the release of a pyrophosphate and a GMP. Guanosine can also react with and ATP driven guanosine kinase resulting in the release of an ADP, s hydrogen ion and a GMP